AGORA2 Clostridium perfringens ATCC 13124: Tyrosine metabolism
Organism: Clostridium perfringens ATCC 13124
5 reactions and 6 genes.

1. 2-iminoacetate synthase (2IMZS)
   S-Adenosyl-L-methionine + NADPH + L-tyrosine <=> 5-Deoxyadenosine + H+ + Iminoglycine + L-methionine + NADP+ + p-Cresol  (cytosol)
   Genes: 195103.1.1799.peg

2. 3, 4-Dihydroxyphenylethyleneglycol:NAD+ Oxidoreductase (34DHOXPEGOX), EC 1.1.1.1
   3,4-Dihydroxymandelaldehyde + H+ + NADH <=> 3,4-Dihydroxyphenylethyleneglycol + NAD+  (cytosol)
   Genes: g.203.peg.1078 or g.203.peg.2690
   Rhea 31150; KEGG R04880; MetaNetX MNXR94833

3. 5 carboxy 2 oxohept 3 enedioate decarboxylation (5C2O3EDDC), EC 4.1.1.68
   5-Carboxy-2-oxohept-3-enedioate + H+ => 2-Hydroxyhepta-2-4-dienedioate + CO2  (cytosol)
   Genes: g.203.peg.823
   MetaNetX MNXR85217

4. Catechol O-Methyltransferase (RE2124C), EC 2.1.1.6
   S-Adenosyl-L-methionine + Tyramine => N-methyltyraminium + S-Adenosyl-L-homocysteine + H+  (cytosol)
   Genes: g.203.peg.139
   MetaNetX MNXR7608

5. Tyrosine Transaminase (TYRTA), EC 2.6.1.1, 2.6.1.5, 2.6.1.57, 2.6.1.9
   2-Oxoglutarate + L-tyrosine <=> 3-(4-hydroxyphenyl)pyruvate + L-glutamate  (cytosol)
   Genes: 195103.1.1868_21.peg
   KEGG R00734; MetaNetX MNXR105000